Oscillatoria-nigro-viridis (paromita98/RECONSTRUCTION-OF-GENOME-SCALE-METABOLIC-MODEL): L-alanine biosynthesis I
Organism: an organism or community that the file does not name
4 reactions and 2 genes.

1. L-Leucine:2-oxoglutarate aminotransferase, EC 2.6.1.42
   2-Oxoglutarate + L-Leucine <=> L-Glutamate + 4MOP  (cytosol)
   Genes: NC_019729_1_4622388_4621483
   KEGG R01090; MetaNetX MNXR96229

2. L-Valine:2-oxoglutarate aminotransferase, EC 2.6.1.42
   2-Oxoglutarate + L-Valine <=> L-Glutamate + 3-Methyl-2-oxobutanoate  (cytosol)
   Genes: NC_019729_1_4622388_4621483
   KEGG R01214; MetaNetX MNXR96230

3. L-Isoleucine:2-oxoglutarate aminotransferase, EC 2.6.1.42
   2-Oxoglutarate + L-Isoleucine <=> L-Glutamate + 3MOP  (cytosol)
   Genes: NC_019729_1_4622388_4621483
   KEGG R02199; MetaNetX MNXR96228

4. L-Valine:pyruvate aminotransferase, EC 2.6.1.66
   Pyruvate + L-Valine <=> L-Alanine + 3-Methyl-2-oxobutanoate  (cytosol)
   Genes: NC_019729_1_4199488_4200726
   KEGG R01215; MetaNetX MNXR105217

Genes: NC_019729_1_4622388_4621483, NC_019729_1_4199488_4200726